Inositol phosphate metabolism in an organism or community that the file does not name
Subsystem of bin48.mdl (vicru93/Community-scale-metabolic-modelling-in-AD), a genome-scale metabolic model of an organism or community that the file does not name. It holds 3 reactions and 6 genes.
The model file names no subsystems; reactions are grouped by the subsystem or pathway that their identifiers have in BiGG, VMH, KEGG or MetaCyc, so a group may be only a fragment of its pathway.

- Inositol 1-phosphate <-> D-glucose-6-phosphate in the cytosol. myo-Inositol-1-phosphate synthase, encoded by bin48.fa_assembly.RAST.CDS.2899 and bin48.fa_assembly.RAST.CDS.2899_mRNA. MetaNetX MNXR101571.
- 5-Deoxy glucuronic acid <-> DKH in the cytosol. 5-Deoxy-glucuranate isomerase (EC 5.3.1.-), encoded by (bin48.fa_assembly.RAST.CDS.1900_mRNA and bin48.fa_assembly.RAST.CDS.1900) or bin48.fa_assembly.RAST.CDS.1900. KEGG R08503; MetaNetX MNXR112047.
- 2-Inosose -> H2O + DKDI in the cytosol. 2,4,6/3,5-Pentahydroxycyclohexanone hydro-lyase (EC 4.2.1.44), encoded by bin48.fa_assembly.RAST.CDS.2275_mRNA and bin48.fa_assembly.RAST.CDS.2275. Rhea 14066, 25130; KEGG R02782; MetaNetX MNXR137940.

Genes: bin48.fa_assembly.RAST.CDS.2899, bin48.fa_assembly.RAST.CDS.2899_mRNA, bin48.fa_assembly.RAST.CDS.1900_mRNA, bin48.fa_assembly.RAST.CDS.1900, bin48.fa_assembly.RAST.CDS.2275_mRNA, bin48.fa_assembly.RAST.CDS.2275